TBepi2057 (joshamilton/Hamilton_acI_2017): Arginine and proline metabolism
Organism: an organism or community that the file does not name
9 reactions and 8 genes.
The model file names no subsystems; reactions are grouped by the subsystem or pathway that their identifiers have in BiGG, VMH, KEGG or MetaCyc, so a group may be only a fragment of its pathway.

1. L-Proline:NAD+ 5-oxidoreductase, EC 1.5.1.2
   L-Proline <=> 1-Pyrroline-5-carboxylate  (cytosol)
   Genes: TBepi2057_CDS_1826

2. L-Proline:NADP+ 5-oxidoreductase, EC 1.5.1.2
   L-Proline <=> 1-Pyrroline-5-carboxylate  (cytosol)
   Genes: TBepi2057_CDS_1826

3. N2-Acetyl-L-ornithine:2-oxoglutarate aminotransferase, EC 2.6.1.11
   N-Acetylornithine <=> 2-Acetamido-5-oxopentanoate  (cytosol)
   Genes: TBepi2057_CDS_1437

4. ATP:L-glutamate 5-phosphotransferase, EC 2.7.2.11
   L-Glutamate <=> L-Glutamyl 5-phosphate  (cytosol)
   Genes: TBepi2057_CDS_1472 or TBepi2057_CDS_1450

5. 4-Aminobutyraldehyde:NAD+ oxidoreductase, EC 1.2.1.3
   4-Aminobutanal => GABA  (cytosol)
   Genes: TBepi2057_CDS_1238

6. 4-aminobutanal:NAD+ 1-oxidoreductase, EC 1.2.1.-, 1.2.1.19, 1.2.1.3
   4-Aminobutanal => GABA  (cytosol)
   Genes: TBepi2057_CDS_1238

7. Carbamoyl-phosphate:L-ornithine carbamoyltransferase, EC 2.1.3.3
   Ornithine + Carbamoylphosphate => Citrulline  (cytosol)
   Genes: TBepi2057_CDS_1377

8. ATP:N-acetyl-L-glutamate 5-phosphotransferase, EC 2.7.2.8
   N-Acetyl-L-glutamate <=> n-acetylglutamyl-phosphate  (cytosol)
   Genes: TBepi2057_CDS_1438

9. N-Acetyl-L-glutamate-5-semialdehyde:NADP+ 5-oxidoreductase, EC 1.2.1.38
   n-acetylglutamyl-phosphate => 2-Acetamido-5-oxopentanoate  (cytosol)
   Genes: TBepi2057_CDS_1439